Phospholipid Biosynthesis CL(19:1(9Z)/16:0/19:1(9Z)/16:0) (SMP0001805, PW001790)

Organism: Escherichia coli
Category: Metabolite Pathway / Metabolic

Summary:
Phospholipids are membrane components in E. coli. The major phospholipids of E. coli are phosphatidylethanolamine, phosphatidylglycerol, and cardiolipin. All phospholipids contain sn-glycerol-3-phosphate esterified with fatty acids at the sn-1 and sn-2 positions. The reaction starts from a glycerone phosphate (dihydroxyacetone phosphate) produced in glycolysis. The glycerone phosphate is transformed into an sn-glycerol 3-phosphate (glycerol 3 phosphate) by NADPH-driven glycerol-3-phosphate dehydrogenase. sn-Glycerol 3-phosphate is transformed to a 1-acyl-sn-glycerol 3-phosphate (lysophosphatidic acid). This can be achieved by an sn-glycerol-3-phosphate acyltransferase that interacts either with a long-chain acyl-CoA or with an acyl-[acp]. The 1-acyl-sn-glycerol 3-phosphate is transformed into a 1,2-diacyl-sn-glycerol 3-phosphate (phosphatidic acid) through a 1-acylglycerol-3-phosphate O-acyltransferase. This compound is then converted into a CPD-diacylglycerol through a CTP phosphatidate cytididyltransferase. CPD-diacylglycerol can be transformed either into an L-1-phosphatidylserine or an L-1-phosphatidylglycerol-phosphate through a phosphatidylserine synthase or a phosphatidylglycerophosphate synthase, respectively. The L-1-phosphatidylserine transforms into L-1-phosphatidylethanolamine through a phosphatidylserine decarboxylase. On the other hand, L-1-phosphatidylglycerol-phosphate gets transformed into an L-1-phosphatidyl-glycerol through a phosphatidylglycerophosphatase. These 2 products combine to produce a cardiolipin and an ethanolamine. The L-1 phosphatidyl-glycerol can also interact with cardiolipin synthase resulting in a glycerol and a cardiolipin.

Steps:
1. DG(19:1(9Z)/16:0/0:0) + Cytidine triphosphate + Hydrogen Ion => Pyrophosphate + CDP-DG(19:1(9Z)/16:0); catalysed by Phosphatidate cytidylyltransferase (cdsA)
2. Dihydroxyacetone phosphate + Hydrogen Ion + NADPH => NADP + Glycerol 3-phosphate; catalysed by glycerol-3-phosphate dehydrogenase (aerobic) (gpsA); EC 1.1.1.94
3. Acyl carrier protein (acpP) + Glycerol 3-phosphate => Acyl carrier protein (acpP) + LPA(18:1(9Z)/0:0); catalysed by Glycerol-3-phosphate acyltransferase (plsB)
4. LPA(18:1(9Z)/0:0) + Stearoyl-CoA => Coenzyme A + DG(19:1(9Z)/18:1(9Z)/0:0); catalysed by 1-acyl-sn-glycerol-3-phosphate acyltransferase (plsC)
5. Acyl carrier protein (acpP) + LPA(18:1(9Z)/0:0) => Acyl carrier protein (acpP) + DG(19:1(9Z)/18:1(9Z)/0:0); catalysed by 1-acyl-sn-glycerol-3-phosphate acyltransferase (plsC)
6. Octadecenoyl-CoA (N-C18:1CoA) + Glycerol 3-phosphate => Coenzyme A + LPA(18:1(9Z)/0:0); catalysed by Glycerol-3-phosphate acyltransferase (plsB)

Linked pathways:
glycolysis and pyruvate dehydrogenase (SMP00807)

Proteins:
1-acyl-sn-glycerol-3-phosphate acyltransferase (plsC, P26647); Phosphatidate cytidylyltransferase (cdsA, P0ABG1); Glycerol-3-phosphate dehydrogenase [NAD(P)+] (gpsA, P0A6S7); Acyl carrier protein (acpP, P0A6A8); Glycerol-3-phosphate acyltransferase (plsB, P0A7A7)

Metabolites:
CDP-DG(19:1(9Z)/16:0); Coenzyme A; Cytidine triphosphate; DG(19:1(9Z)/16:0/0:0); DG(19:1(9Z)/18:1(9Z)/0:0); Dihydroxyacetone phosphate; Glycerol 3-phosphate; Hydrogen Ion; LPA(18:1(9Z)/0:0); NADP; NADPH; Octadecenoyl-CoA (N-C18:1CoA); Pyrophosphate; Stearoyl-CoA

References:
PMID 26443744, PMID 8041620, PMID 9278503, PMID 16738553, PMID 10074094, PMID 6251087, PMID 6997313, PMID 1557036, PMID 2995358, PMID 2002065, PMID 9205837, PMID 3042771, PMID 7610040, PMID 3003065, PMID 8195097, PMID 9097040, PMID 2846511, PMID 8940025